One subsystem of Bacteroides_carvme_arul (Aruldoss-Immanuel/Community_model), a genome-scale metabolic model of an organism or community that the file does not name: 3 reactions and 3 genes.
The model file names no subsystems; reactions are grouped by the subsystem or pathway that their identifiers have in BiGG, VMH, KEGG or MetaCyc, so a group may be only a fragment of its pathway.

1. Acid phosphatase (FMN), EC 3.1.3.102, 3.1.3.2
   FMN C17H19N4O9P + H2O → Phosphate + Riboflavin C17H20N4O6  (cytosol)
   Genes: QMW85191_1

2. GTP cyclohydrolase II
   GTP + 3 H2O → 2 5 Diamino 6 hydroxy 4 5 phosphoribosylamino pyrimidine + Formate + 2 H+ + Diphosphate  (cytosol)
   Genes: QMW84868_1

3. Diaminohydroxyphosphoribosylaminopyrimidine deaminase
   2 5 Diamino 6 hydroxy 4 5 phosphoribosylamino pyrimidine + H2O + H+ → 5-Amino-6-(5'-phosphoribosylamino)uracil + Ammonium  (cytosol)
   Genes: QMW86099_1

Genes: QMW85191_1, QMW86099_1, QMW84868_1

Subsystem: Riboflavin metabolism